A KEGG organism pathway
Organism: Arthrobacter sp. 7749 (Prokaryotes > Bacteria > Actinomycetota > Arthrobacter) (part 2 of 2)
Projected from a reference pathway through KEGG orthologs, so not all of it need apply to this organism.

## Further reactions
L-Glutamyl-tRNA(Glu) <=> (S)-4-Amino-5-oxopentanoate. L-Glutamyl-tRNA(Glu) + NADPH + H+ <=> (S)-4-Amino-5-oxopentanoate + tRNA(Glu) + NADP+ (R04109, EC 1.2.1.70). Catalysed by glutamyl-tRNA reductase: CGQ24_12905.
(S)-4-Amino-5-oxopentanoate <=> 5-Aminolevulinate. 5-Aminolevulinate <=> (S)-4-Amino-5-oxopentanoate (R02272, EC 5.4.3.8). Catalysed by glutamate-1-semialdehyde 2,1-aminomutase: hemL (CGQ24_12865).
5-Aminolevulinate <=> Porphobilinogen. 2 5-Aminolevulinate <=> Porphobilinogen + 2 H2O (R00036, EC 4.2.1.24). Catalysed by porphobilinogen synthase: CGQ24_12870.
Porphobilinogen <=> Hydroxymethylbilane. 4 Porphobilinogen + H2O <=> Hydroxymethylbilane + 4 Ammonia (R00084, EC 2.5.1.61). Catalysed by hydroxymethylbilane synthase: CGQ24_12880.
Hydroxymethylbilane <=> Uroporphyrinogen III. Hydroxymethylbilane <=> Uroporphyrinogen III + H2O (R03165, EC 4.2.1.75). Catalysed by uroporphyrinogen-III synthase: CGQ24_04560; uroporphyrinogen III methyltransferase / synthase: CGQ24_12875.
Uroporphyrinogen III <=> Precorrin 2. 2 S-Adenosyl-L-methionine + Uroporphyrinogen III <=> 2 S-Adenosyl-L-homocysteine + Precorrin 2 (R03194, EC 2.1.1.107). Catalysed by uroporphyrin-III C-methyltransferase / precorrin-2 dehydrogenase / sirohydrochlorin ferrochelatase: cobA (CGQ24_09095); uroporphyrin-III C-methyltransferase: cobA (CGQ24_04555); uroporphyrinogen III methyltransferase / synthase: CGQ24_12875.
Precorrin 2 <=> Sirohydrochlorin. Precorrin 2 + NAD+ <=> Sirohydrochlorin + NADH + H+ (R03947, EC 1.3.1.76). Catalysed by uroporphyrin-III C-methyltransferase / precorrin-2 dehydrogenase / sirohydrochlorin ferrochelatase: cobA.
Isocitrate <=> Glyoxylate. Isocitrate <=> Succinate + Glyoxylate (R00479, EC 4.1.3.1). Catalysed by isocitrate/methylisocitrate lyase: CGQ24_17640.
3-Phospho-D-glycerate <=> 3-Phosphonooxypyruvate. 3-Phospho-D-glycerate + NAD+ <=> 3-Phosphonooxypyruvate + NADH + H+ (R01513, EC 1.1.1.95). Catalysed by D-3-phosphoglycerate dehydrogenase / 2-oxoglutarate reductase: CGQ24_11960.
D-Fructose 6-phosphate <=> D-Fructose 1,6-bisphosphate. Diphosphate + D-Fructose 6-phosphate <=> Orthophosphate + D-Fructose 1,6-bisphosphate (R00764, EC 2.7.1.90). Catalysed by ATP-dependent phosphofructokinase / diphosphate-dependent phosphofructokinase: CGQ24_06470.
D-Ribose 5-phosphate <=> 5-Phospho-alpha-D-ribose 1-diphosphate. ATP + D-Ribose 5-phosphate <=> AMP + 5-Phospho-alpha-D-ribose 1-diphosphate (R01049, EC 2.7.6.1). Catalysed by ribose-phosphate pyrophosphokinase: CGQ24_03595, CGQ24_15080.
L-Serine <=> O-Acetyl-L-serine. L-Serine + Acetyl-CoA <=> O-Acetyl-L-serine + CoA (R00586, EC 2.3.1.30). Catalysed by serine O-acetyltransferase: cysE (CGQ24_11180).
Hydrogen sulfide + O-Acetyl-L-serine <=> Acetate + L-Cysteine. O-Acetyl-L-serine + Hydrogen sulfide <=> L-Cysteine + Acetate (R00897, EC 2.5.1.47). Catalysed by cysteine synthase: cysK (CGQ24_11175).
L-Serine <=> 5,10-Methylenetetrahydromethanopterin. L-Serine + 5,6,7,8-Tetrahydromethanopterin <=> 5,10-Methylenetetrahydromethanopterin + Glycine + H2O (R09099, EC 2.1.2.1). Catalysed by glycine hydroxymethyltransferase: CGQ24_04940, CGQ24_15655, CGQ24_16445.
2-Phospho-D-glycerate <=> 3-Phospho-D-glycerate (R01518, EC 5.4.2.11). Catalysed by 2,3-bisphosphoglycerate-dependent phosphoglycerate mutase: CGQ24_16945.
alpha-D-Glucose 6-phosphate <=> beta-D-Fructose 6-phosphate (R02740, EC 5.3.1.9). Catalysed by glucose-6-phosphate isomerase: CGQ24_06960.
Toluate <=> cis-1,2-Dihydroxy-4-methylcyclohexa-3,5-diene-1-carboxylate. Toluate + Oxygen + NADPH + H+ <=> cis-1,2-Dihydroxy-4-methylcyclohexa-3,5-diene-1-carboxylate + NADP+ (R05291, EC 1.14.12.-). Catalysed by benzoate/toluate 1,2-dioxygenase subunit alpha: benA; benzoate/toluate 1,2-dioxygenase subunit beta: benB; benzoate/toluate 1,2-dioxygenase reductase component: CGQ24_03385.
cis-1,2-Dihydroxy-4-methylcyclohexa-3,5-diene-1-carboxylate <=> 4-Methylcatechol. cis-1,2-Dihydroxy-4-methylcyclohexa-3,5-diene-1-carboxylate + NADP+ <=> 4-Methylcatechol + CO2 + NADPH + H+ (R05293, EC 1.3.1.67). Catalysed by dihydroxycyclohexadiene carboxylate dehydrogenase: benD.
Benzene-1,2,4-triol <=> 2-Maleylacetate. Benzene-1,2,4-triol + Oxygen <=> 2-Maleylacetate (R03891, EC 1.13.11.37). Catalysed by hydroxyquinol 1,2-dioxygenase: CGQ24_02140.
Benzene-1,2,4-triol <=> 3-Hydroxy-cis,cis-muconate. Benzene-1,2,4-triol + Oxygen <=> 3-Hydroxy-cis,cis-muconate (R04061, EC 1.13.11.37). Catalysed by hydroxyquinol 1,2-dioxygenase: CGQ24_02140.
Maleylpyruvate <=> 3-Fumarylpyruvate (R03868, EC 5.2.1.4). Catalysed by maleylpyruvate isomerase: CGQ24_01010, CGQ24_13285.
3-Fumarylpyruvate <=> Fumarate + Pyruvate. 3-Fumarylpyruvate + H2O <=> Fumarate + Pyruvate (R01085, EC 3.7.1.5). Catalysed by acylpyruvate hydrolase: CGQ24_03610.
Phenol <=> Catechol. Phenol + Oxygen + NADPH + H+ <=> Catechol + NADP+ + H2O (R00815, EC 1.14.13.7). Catalysed by phenol 2-monooxygenase (NADPH): CGQ24_01340, CGQ24_17845.
3,4-Dihydroxybenzoate <=> 3-Carboxy-cis,cis-muconate. 3,4-Dihydroxybenzoate + Oxygen <=> 3-Carboxy-cis,cis-muconate (R01631, EC 1.13.11.3). Catalysed by protocatechuate 3,4-dioxygenase, alpha subunit: pcaG (CGQ24_01445); protocatechuate 3,4-dioxygenase, beta subunit: pcaH (CGQ24_01450).
4-Hydroxybenzoate <=> 3,4-Dihydroxybenzoate. 4-Hydroxybenzoate + Oxygen + NADPH + H+ <=> 3,4-Dihydroxybenzoate + NADP+ + H2O (R01298, EC 1.14.13.2). Catalysed by p-hydroxybenzoate 3-monooxygenase: CGQ24_01455.
Benzoate <=> (1R,6S)-1,6-Dihydroxycyclohexa-2,4-diene-1-carboxylate. Benzoate + NADPH + H+ + Oxygen <=> (1R,6S)-1,6-Dihydroxycyclohexa-2,4-diene-1-carboxylate + NADP+ (R05622, EC 1.14.12.10). Catalysed by benzoate/toluate 1,2-dioxygenase subunit alpha: benA; benzoate/toluate 1,2-dioxygenase subunit beta: benB; benzoate/toluate 1,2-dioxygenase reductase component: CGQ24_03385.
2,3-Dihydroxytoluene <=> 2-Hydroxy-6-keto-2,4-heptadienoate. 2,3-Dihydroxytoluene + Oxygen <=> 2-Hydroxy-6-keto-2,4-heptadienoate (R04089, EC 1.13.11.2). Catalysed by catechol 2,3-dioxygenase: CGQ24_02725, CGQ24_11530.
Formaldehyde <=> Formate. Formaldehyde + NAD+ + H2O <=> Formate + NADH + H+ (R00604, EC 1.2.1.46). Catalysed by glutathione-independent formaldehyde dehydrogenase: fdhA (CGQ24_17760).
3-Cresol <=> 2,3-Dihydroxytoluene. 3-Cresol + Oxygen + NADPH + H+ <=> 2,3-Dihydroxytoluene + NADP+ + H2O (R03566, EC 1.14.13.7). Catalysed by phenol 2-monooxygenase (NADPH): CGQ24_01340, CGQ24_17845.
3-Hydroxybenzaldehyde <=> 3-Hydroxybenzoate. 3-Hydroxybenzaldehyde + NAD+ + H2O <=> 3-Hydroxybenzoate + NADH + H+ (R07667, EC 1.2.1.28). Catalysed by benzaldehyde dehydrogenase (NAD): CGQ24_17590.
4-Hydroxybenzaldehyde <=> 4-Hydroxybenzoate. 4-Hydroxybenzaldehyde + NAD+ + H2O <=> 4-Hydroxybenzoate + NADH + H+ (R01293, EC 1.2.1.28). Catalysed by benzaldehyde dehydrogenase (NAD): CGQ24_17590.
D-Gluconic acid <=> 6-Phospho-D-gluconate. ATP + D-Gluconic acid <=> ADP + 6-Phospho-D-gluconate (R01737, EC 2.7.1.12). Catalysed by gluconokinase: CGQ24_11220, CGQ24_13650.
L-Aspartate 4-semialdehyde <=> (2S,4S)-4-Hydroxy-2,3,4,5-tetrahydrodipicolinate. L-Aspartate 4-semialdehyde + Pyruvate <=> (2S,4S)-4-Hydroxy-2,3,4,5-tetrahydrodipicolinate + H2O (R10147, EC 4.3.3.7). Catalysed by 4-hydroxy-tetrahydrodipicolinate synthase: CGQ24_03140, CGQ24_04380, dapA (CGQ24_13640).
2-Oxohept-3-enedioate <=> 2,4-Dihydroxyhept-2-enedioate. 2-Oxohept-3-enedioate + H2O <=> 2,4-Dihydroxyhept-2-enedioate (R04132, EC 4.2.1.-). Catalysed by 2-oxo-hept-3-ene-1,7-dioate hydratase: hpaH (CGQ24_15880).
3-Oxopimeloyl-CoA <=> Glutaryl-CoA. 3-Oxopimeloyl-CoA + CoA <=> Glutaryl-CoA + Acetyl-CoA (R05586, EC 2.3.1.16). Catalysed by acetyl-CoA acyltransferase: CGQ24_08420, CGQ24_10225.
Xanthine <=> Urate. Xanthine + NAD+ + H2O <=> Urate + NADH + H+ (R02103, EC 1.17.1.4). Catalysed by xanthine dehydrogenase small subunit: CGQ24_16270; xanthine dehydrogenase large subunit: xdhB (CGQ24_16265).
Urate <=> 5-Hydroxyisourate. Urate + Oxygen + H2O <=> 5-Hydroxyisourate + Hydrogen peroxide (R02106, EC 1.7.3.3). Catalysed by urate oxidase: pucL (CGQ24_00975).
5-Hydroxyisourate <=> 5-Hydroxy-2-oxo-4-ureido-2,5-dihydro-1H-imidazole-5-carboxylate. 5-Hydroxyisourate + H2O <=> 5-Hydroxy-2-oxo-4-ureido-2,5-dihydro-1H-imidazole-5-carboxylate (R06601, EC 3.5.2.17). Catalysed by 5-hydroxyisourate hydrolase: uraH (CGQ24_00970).
5-Hydroxy-2-oxo-4-ureido-2,5-dihydro-1H-imidazole-5-carboxylate <=> (S)-Allantoin. 5-Hydroxy-2-oxo-4-ureido-2,5-dihydro-1H-imidazole-5-carboxylate <=> (S)-Allantoin + CO2 (R06604, EC 4.1.1.97). Catalysed by 2-oxo-4-hydroxy-4-carboxy-5-ureidoimidazoline decarboxylase: uraD (CGQ24_00965).
(S)-Allantoin <=> Allantoate. (S)-Allantoin + H2O <=> Allantoate (R02425, EC 3.5.2.5). Catalysed by allantoinase: allB (CGQ24_01050).
Urea <=> HCO3- + Ammonia. Urea + 2 H2O <=> HCO3- + 2 Ammonia (R13420, EC 3.5.1.5). Catalysed by urease subunit alpha: ureC (CGQ24_18205); urease subunit beta: CGQ24_18210; urease subunit gamma: CGQ24_18215.
Ammonia <=> L-Glutamine. ATP + L-Glutamate + Ammonia <=> ADP + Orthophosphate + L-Glutamine (R00253, EC 6.3.1.2). Catalysed by glutamine synthetase: glnA (CGQ24_07895), glnA (CGQ24_07910), CGQ24_16175.
(S)-Ureidoglycine <=> (S)-Ureidoglycolate. (S)-Ureidoglycine + H2O <=> (S)-Ureidoglycolate + Ammonia (R05554, EC 3.5.3.26). Catalysed by (S)-ureidoglycine aminohydrolase: CGQ24_01005.
(S)-Allantoin <=> (R)(-)-Allantoin (R03925, EC 5.1.99.3). Catalysed by allantoin racemase: CGQ24_01020.
1,3,7-Trimethyluric acid <=> 3,6,8-Trimethylallantoin. 1,3,7-Trimethyluric acid + Oxygen + 2 H2O <=> 3,6,8-Trimethylallantoin + CO2 + Hydrogen peroxide (R07981, EC 1.7.3.3). Catalysed by urate oxidase: pucL.
Acrylic acid <=> Acrylamide. Acrylic acid + Ammonia <=> Acrylamide + H2O (R05551, EC 3.5.1.4). Catalysed by amidase: CGQ24_00140, CGQ24_08625.
O-Succinyl-L-homoserine + Hydrogen sulfide <=> L-Homocysteine + Succinate (R01288, EC 2.5.1.48). Catalysed by cystathionine gamma-synthase: CGQ24_06300, CGQ24_15695, CGQ24_16970.
3-Oxoadipate <=> 2-Maleylacetate. 3-Oxoadipate + NAD+ <=> 2-Maleylacetate + NADH + H+ (R02988, EC 1.3.1.32). Catalysed by maleylacetate reductase: CGQ24_02145, CGQ24_03225.
3-Oxoadipate <=> 2-Maleylacetate. 3-Oxoadipate + NADP+ <=> 2-Maleylacetate + NADPH + H+ (R02989, EC 1.3.1.32). Catalysed by maleylacetate reductase: CGQ24_02145, CGQ24_03225.
3-Oxoadipate <=> 3-Oxoadipyl-CoA. Succinyl-CoA + 3-Oxoadipate <=> Succinate + 3-Oxoadipyl-CoA (R02990, EC 2.8.3.6). Catalysed by 3-oxoadipate CoA-transferase, alpha subunit: CGQ24_01605; 3-oxoadipate CoA-transferase, beta subunit: CGQ24_01610.
Thiosulfate <=> Sulfite. Thiosulfate + Cyanide ion <=> Sulfite + Thiocyanate (R01931, EC 2.8.1.1). Catalysed by thiosulfate/3-mercaptopyruvate sulfurtransferase: CGQ24_08470, CGQ24_12205, CGQ24_12640.
D-Glucose 1-phosphate <=> UDP-glucose. UTP + D-Glucose 1-phosphate <=> Diphosphate + UDP-glucose (R00289, EC 2.7.7.9). Catalysed by UTP--glucose-1-phosphate uridylyltransferase: galU (CGQ24_11720).
UDP-glucose <=> UDP-glucuronate. UDP-glucose + H2O + 2 NAD+ <=> UDP-glucuronate + 2 NADH + 2 H+ (R00286, EC 1.1.1.22). Catalysed by UDPglucose 6-dehydrogenase: CGQ24_06775.
O-Phospho-L-serine <=> L-Serine. O-Phospho-L-serine + H2O <=> L-Serine + Orthophosphate (R00582, EC 3.1.3.3). Catalysed by phosphoserine phosphatase: serB (CGQ24_11015).
Ethanol <=> Acetaldehyde. Ethanol + NADP+ <=> Acetaldehyde + NADPH + H+ (R00746, EC 1.1.1.2). Catalysed by alcohol dehydrogenase (NADP+): CGQ24_00635.
Ethanol <=> Acetaldehyde. Ethanol + NAD+ <=> Acetaldehyde + NADH + H+ (R00754, EC 1.1.1.1). Catalysed by alcohol dehydrogenase, propanol-preferring: CGQ24_01270, CGQ24_01640, CGQ24_09895.
D-Fructose 1-phosphate <=> Glycerone phosphate. D-Fructose 1-phosphate <=> Glycerone phosphate + D-Glyceraldehyde (R02568, EC 4.1.2.13). Catalysed by fructose-bisphosphate aldolase, class II: CGQ24_14595, CGQ24_18055.
alpha-D-Glucose <=> beta-D-Glucose (R01602, EC 5.1.3.3). Catalysed by aldose 1-epimerase: CGQ24_08705.
beta-D-Glucose <=> beta-D-Glucose 6-phosphate. ATP + beta-D-Glucose <=> ADP + beta-D-Glucose 6-phosphate (R01600, EC 2.7.1.2). Catalysed by glucokinase: CGQ24_04385, CGQ24_14605, CGQ24_16535.
beta-D-Glucose <=> beta-D-Glucose 6-phosphate. Polyphosphate + beta-D-Glucose <=> Polyphosphate + beta-D-Glucose 6-phosphate (R02187, EC 2.7.1.63). Catalysed by polyphosphate glucokinase: CGQ24_07875.
alpha-D-Glucose <=> alpha-D-Glucose 6-phosphate. ATP + alpha-D-Glucose <=> ADP + alpha-D-Glucose 6-phosphate (R01786, EC 2.7.1.2). Catalysed by glucokinase: CGQ24_04385, CGQ24_14605, CGQ24_16535.
alpha-D-Glucose <=> alpha-D-Glucose 6-phosphate. Polyphosphate + alpha-D-Glucose <=> Polyphosphate + alpha-D-Glucose 6-phosphate (R02189, EC 2.7.1.63). Catalysed by polyphosphate glucokinase: CGQ24_07875.
D-Glucose 1-phosphate <=> alpha-D-Glucose 6-phosphate (R00959, EC 5.4.2.2). Catalysed by phosphoglucomutase: CGQ24_00180.
Butanal <=> Butanoyl-CoA. Butanal + CoA + NAD+ <=> Butanoyl-CoA + NADH + H+ (R01172, EC 1.2.1.10). Catalysed by acetaldehyde dehydrogenase: CGQ24_03840.
4-Methoxybenzoate <=> 4-Hydroxybenzoate. 4-Methoxybenzoate + Reduced acceptor + Oxygen <=> 4-Hydroxybenzoate + Formaldehyde + Acceptor + H2O (R01306, EC 1.14.99.15). Catalysed by 4-methoxybenzoate monooxygenase (O-demethylating): CGQ24_02105.
(25S)-3-Oxocholest-4-en-26-oyl-CoA <=> 3-Oxocholest-4,24-dien-26-oyl-CoA. (25S)-3-Oxocholest-4-en-26-oyl-CoA + Acceptor <=> 3-Oxocholest-4,24-dien-26-oyl-CoA + Reduced acceptor (R13463, EC 1.3.99.-). Catalysed by 3-oxocholest-4-en-26-oyl-CoA dehydrogenase alpha subunit: CGQ24_02225; 3-oxocholest-4-en-26-oyl-CoA dehydrogenase beta subunit: CGQ24_02230.
L-Homoserine <=> O-Phospho-L-homoserine. ATP + L-Homoserine <=> ADP + O-Phospho-L-homoserine (R01771, EC 2.7.1.39). Catalysed by homoserine kinase: CGQ24_12560.
O-Phospho-L-homoserine <=> L-Threonine. O-Phospho-L-homoserine + H2O <=> L-Threonine + Orthophosphate (R01466, EC 4.2.3.1). Catalysed by threonine synthase: CGQ24_12565.
L-Threonine <=> Glycine. L-Threonine <=> Glycine + Acetaldehyde (R00751, EC 4.1.2.48). Catalysed by threonine aldolase: CGQ24_08435.
L-Homoserine <=> L-Aspartate 4-semialdehyde. L-Homoserine + NAD+ <=> L-Aspartate 4-semialdehyde + NADH + H+ (R01773, EC 1.1.1.3). Catalysed by homoserine dehydrogenase: CGQ24_12570.
L-Homoserine <=> L-Aspartate 4-semialdehyde. L-Homoserine + NADP+ <=> L-Aspartate 4-semialdehyde + NADPH + H+ (R01775, EC 1.1.1.3). Catalysed by homoserine dehydrogenase: CGQ24_12570.
L-Homoserine <=> O-Succinyl-L-homoserine. Succinyl-CoA + L-Homoserine <=> CoA + O-Succinyl-L-homoserine (R01777, EC 2.3.1.46). Catalysed by homoserine O-acetyltransferase/O-succinyltransferase: CGQ24_14545.
L-Rhamnose <=> L-Rhamnulose (R02437, EC 5.3.1.14). Catalysed by L-rhamnose isomerase / sugar isomerase: rhaI (CGQ24_01065).
L-Rhamnulose <=> L-Rhamnulose 1-phosphate. ATP + L-Rhamnulose <=> ADP + L-Rhamnulose 1-phosphate (R03014, EC 2.7.1.5). Catalysed by rhamnulokinase: CGQ24_01080.
4-Hydroxyphenylacetate <=> 3,4-Dihydroxyphenylacetate. 4-Hydroxyphenylacetate + Oxygen + NADH + H+ <=> 3,4-Dihydroxyphenylacetate + NAD+ + H2O (R02698, EC 1.14.14.9). Catalysed by anthranilate 3-monooxygenase (FAD) / 4-hydroxyphenylacetate 3-monooxygenase: CGQ24_03165.
N-Succinyl-LL-2,6-diaminoheptanedioate <=> LL-2,6-Diaminoheptanedioate. N-Succinyl-LL-2,6-diaminoheptanedioate + H2O <=> Succinate + LL-2,6-Diaminoheptanedioate (R02734, EC 3.5.1.18). Catalysed by succinyl-diaminopimelate desuccinylase: CGQ24_13040.
LL-2,6-Diaminoheptanedioate <=> meso-2,6-Diaminoheptanedioate (R02735, EC 5.1.1.7). Catalysed by diaminopimelate epimerase: CGQ24_13540.
meso-2,6-Diaminoheptanedioate <=> L-Lysine. meso-2,6-Diaminoheptanedioate <=> L-Lysine + CO2 (R00451, EC 4.1.1.20). Catalysed by diaminopimelate decarboxylase: lysA (CGQ24_12575), CGQ24_14745.
Vanillate <=> 3,4-Dihydroxybenzoate. Vanillate + Oxygen + NADH + H+ <=> 3,4-Dihydroxybenzoate + NAD+ + H2O + Formaldehyde (R05274, EC 1.14.13.82). Catalysed by vanillate monooxygenase: CGQ24_01540; vanillate monooxygenase ferredoxin subunit: CGQ24_01545.
D-Fructose <=> D-Fructose 1-phosphate. Protein N(pi)-phospho-L-histidine + D-Fructose <=> Protein histidine + D-Fructose 1-phosphate (R03232, EC 2.7.1.202). Catalysed by fructose PTS system EIIA component: CGQ24_06905; fructose PTS system EIIBC or EIIC component: CGQ24_00705.
2-Carboxy-2,5-dihydro-5-oxofuran-2-acetate <=> 3-Carboxy-cis,cis-muconate (R03307, EC 5.5.1.2). Catalysed by 3-carboxy-cis,cis-muconate cycloisomerase: CGQ24_01440.
2-Carboxy-2,5-dihydro-5-oxofuran-2-acetate <=> 2-Oxo-2,3-dihydrofuran-5-acetate. 2-Carboxy-2,5-dihydro-5-oxofuran-2-acetate <=> 2-Oxo-2,3-dihydrofuran-5-acetate + CO2 (R03470, EC 4.1.1.44). Catalysed by 4-carboxymuconolactone decarboxylase: pcaC (CGQ24_01430), CGQ24_02135.
D-Allose 6-phosphate <=> D-Allulose 6-phosphate (R09030, EC 5.3.1.6). Catalysed by ribose 5-phosphate isomerase B: CGQ24_08985.
3-Hydroxy-3-(4-methylpent-3-en-1-yl)glutaryl-CoA <=> 7-Methyl-3-oxo-6-octenoyl-CoA. 3-Hydroxy-3-(4-methylpent-3-en-1-yl)glutaryl-CoA <=> 7-Methyl-3-oxo-6-octenoyl-CoA + Acetate (R08090, EC 4.1.3.4). Catalysed by hydroxymethylglutaryl-CoA lyase: CGQ24_00665, CGQ24_01330.
7-Methyl-3-oxo-6-octenoyl-CoA <=> 5-Methylhex-4-enoyl-CoA + Acetyl-CoA. 7-Methyl-3-oxo-6-octenoyl-CoA + CoA <=> 5-Methylhex-4-enoyl-CoA + Acetyl-CoA (R08091, EC 2.3.1.16). Catalysed by acetyl-CoA acyltransferase: CGQ24_08420, CGQ24_10225.
5-Methyl-3-oxo-4-hexenoyl-CoA <=> 3-Methylcrotonyl-CoA. 5-Methyl-3-oxo-4-hexenoyl-CoA + CoA <=> 3-Methylcrotonyl-CoA + Acetyl-CoA (R08095, EC 2.3.1.16). Catalysed by acetyl-CoA acyltransferase: CGQ24_08420, CGQ24_10225.
2-Chloromaleylacetate <=> 2-Maleylacetate. 2-Chloromaleylacetate + NADH <=> 2-Maleylacetate + NAD+ + Cl- (R05355, EC 1.3.1.32). Catalysed by maleylacetate reductase: CGQ24_02145, CGQ24_03225.
O-Phospho-L-serine <=> 3-Phosphonooxypyruvate. O-Phospho-L-serine + 2-Oxoglutarate <=> 3-Phosphonooxypyruvate + L-Glutamate (R04173, EC 2.6.1.52). Catalysed by phosphoserine aminotransferase: CGQ24_16650.
2,3,4,5-Tetrahydrodipicolinate <=> (2S,4S)-4-Hydroxy-2,3,4,5-tetrahydrodipicolinate. 2,3,4,5-Tetrahydrodipicolinate + NAD+ + H2O <=> (2S,4S)-4-Hydroxy-2,3,4,5-tetrahydrodipicolinate + NADH + H+ (R04198, EC 1.17.1.8). Catalysed by 4-hydroxy-tetrahydrodipicolinate reductase: CGQ24_13705.
2,3,4,5-Tetrahydrodipicolinate <=> (2S,4S)-4-Hydroxy-2,3,4,5-tetrahydrodipicolinate. 2,3,4,5-Tetrahydrodipicolinate + NADP+ + H2O <=> (2S,4S)-4-Hydroxy-2,3,4,5-tetrahydrodipicolinate + NADPH + H+ (R04199, EC 1.17.1.8). Catalysed by 4-hydroxy-tetrahydrodipicolinate reductase: CGQ24_13705.
2-Bromomaleylacetate <=> 2-Maleylacetate. 2-Bromomaleylacetate + NADH + H+ <=> 2-Maleylacetate + NAD+ + Bromide (R07781, EC 1.3.1.32). Catalysed by maleylacetate reductase: CGQ24_02145, CGQ24_03225.
2,3,4,5-Tetrahydrodipicolinate <=> N-Succinyl-2-L-amino-6-oxoheptanedioate. Succinyl-CoA + 2,3,4,5-Tetrahydrodipicolinate + H2O <=> CoA + N-Succinyl-2-L-amino-6-oxoheptanedioate (R04365, EC 2.3.1.117). Catalysed by 2,3,4,5-tetrahydropyridine-2,6-dicarboxylate N-succinyltransferase: dapD (CGQ24_13045).
N-Succinyl-LL-2,6-diaminoheptanedioate <=> N-Succinyl-2-L-amino-6-oxoheptanedioate. N-Succinyl-LL-2,6-diaminoheptanedioate + 2-Oxoglutarate <=> N-Succinyl-2-L-amino-6-oxoheptanedioate + L-Glutamate (R04475, EC 2.6.1.17). Catalysed by acetylornithine/N-succinyldiaminopimelate aminotransferase: argD (CGQ24_13335); N-succinyldiaminopimelate aminotransferase: CGQ24_11730.
3-Sulfocatechol <=> 2-Hydroxymuconate. 3-Sulfocatechol + Oxygen + H2O <=> 2-Hydroxymuconate + Sulfite (R07795, EC 1.13.11.2). Catalysed by catechol 2,3-dioxygenase: CGQ24_02725, CGQ24_11530.
Chloroacetaldehyde <=> Chloroacetic acid. Chloroacetaldehyde + NAD+ + H2O <=> Chloroacetic acid + NADH + H+ (R05286, EC 1.2.1.3). Catalysed by aldehyde dehydrogenase (NAD+): CGQ24_00185, CGQ24_02300, CGQ24_09900.
trans-3-Chloro-2-propene-1-ol <=> trans-3-Chloroallyl aldehyde. trans-3-Chloro-2-propene-1-ol + NAD+ <=> trans-3-Chloroallyl aldehyde + NADH + H+ (R05233, EC 1.1.1.1). Catalysed by alcohol dehydrogenase, propanol-preferring: CGQ24_01270, CGQ24_01640, CGQ24_09895.
trans-3-Chloroallyl aldehyde <=> trans-3-Chloroacrylic acid. trans-3-Chloroallyl aldehyde + H2O <=> trans-3-Chloroacrylic acid + 2 H+ (R05237, EC 1.2.1.3). Catalysed by aldehyde dehydrogenase (NAD+): CGQ24_00185, CGQ24_02300, CGQ24_09900.
cis-3-Chloro-2-propene-1-ol <=> cis-3-Chloroallyl aldehyde. cis-3-Chloro-2-propene-1-ol + NAD+ <=> cis-3-Chloroallyl aldehyde + NADH + H+ (R05234, EC 1.1.1.1). Catalysed by alcohol dehydrogenase, propanol-preferring: CGQ24_01270, CGQ24_01640, CGQ24_09895.
cis-3-Chloroallyl aldehyde <=> cis-3-Chloroacrylic acid. cis-3-Chloroallyl aldehyde + H2O <=> cis-3-Chloroacrylic acid + 2 H+ (R05238, EC 1.2.1.3). Catalysed by aldehyde dehydrogenase (NAD+): CGQ24_00185, CGQ24_02300, CGQ24_09900.
3-Vinylcatechol <=> 2-Hydroxy-6-oxoocta-2,4,7-trienoate. 3-Vinylcatechol + Oxygen <=> 2-Hydroxy-6-oxoocta-2,4,7-trienoate (R05404, EC 1.13.11.2). Catalysed by catechol 2,3-dioxygenase: CGQ24_02725, CGQ24_11530.
2-Hydroxy-6-oxoocta-2,4,7-trienoate <=> 2-Hydroxy-2,4-pentadienoate + Acrylic acid. 2-Hydroxy-6-oxoocta-2,4,7-trienoate + H2O <=> 2-Hydroxy-2,4-pentadienoate + Acrylic acid (R05362, EC 3.7.1.9). Catalysed by 2-hydroxymuconate-semialdehyde hydrolase: CGQ24_03875.
Benzoylacetyl-CoA <=> Benzoyl-CoA. Benzoylacetyl-CoA + CoA <=> Benzoyl-CoA + Acetyl-CoA (R05506, EC 2.3.1.16). Catalysed by acetyl-CoA acyltransferase: CGQ24_08420, CGQ24_10225.
3-(2,3-Dihydroxyphenyl)propanoate <=> 2-Hydroxy-6-oxonona-2,4-diene-1,9-dioate. 3-(2,3-Dihydroxyphenyl)propanoate + Oxygen <=> 2-Hydroxy-6-oxonona-2,4-diene-1,9-dioate (R04376, EC 1.13.11.16). Catalysed by 2,3-dihydroxyphenylpropionate 1,2-dioxygenase: mhpB.
3-(3-Hydroxyphenyl)propanoic acid <=> 3-(2,3-Dihydroxyphenyl)propanoate. 3-(3-Hydroxyphenyl)propanoic acid + Oxygen + NADH + H+ <=> 3-(2,3-Dihydroxyphenyl)propanoate + H2O + NAD+ (R06786, EC 1.14.13.127). Catalysed by 3-(3-hydroxy-phenyl)propionate hydroxylase: CGQ24_01995, CGQ24_02700, CGQ24_03815.
Phenylpropanoate <=> cis-3-(Carboxy-ethyl)-3,5-cyclo-hexadiene-1,2-diol. Phenylpropanoate + Oxygen + NADH + H+ <=> cis-3-(Carboxy-ethyl)-3,5-cyclo-hexadiene-1,2-diol + NAD+ (R06782, EC 1.14.12.19). Catalysed by 3-phenylpropionate/trans-cinnamate dioxygenase ferredoxin reductase component: CGQ24_03880, CGQ24_15595; 3-phenylpropionate/trans-cinnamate dioxygenase ferredoxin component: CGQ24_03785.
4-Chlorocatechol <=> 3-Chloro-cis,cis-muconate. 4-Chlorocatechol + Oxygen <=> 3-Chloro-cis,cis-muconate (R04258, EC 1.13.11.1). Catalysed by catechol 1,2-dioxygenase: catA.
4-Chlorocatechol <=> 5-Chloro-2-hydroxymuconic semialdehyde. 4-Chlorocatechol + Oxygen <=> 5-Chloro-2-hydroxymuconic semialdehyde (R05406, EC 1.13.11.2). Catalysed by catechol 2,3-dioxygenase: CGQ24_02725, CGQ24_11530.
Ferulate <=> Feruloyl-CoA. Ferulate + CoA + ATP <=> Feruloyl-CoA + Products of ATP breakdown (R05744, EC 6.2.1.34). Catalysed by trans-feruloyl-CoA synthase: CGQ24_01510, CGQ24_10215.
2,5-Dichloro-4-oxohex-2-enedioate <=> 2-Chloro-3-oxoadipate. 2,5-Dichloro-4-oxohex-2-enedioate + 2 NADH + 2 H+ <=> 2-Chloro-3-oxoadipate + Hydrochloric acid + 2 NAD+ (R06848, EC 1.3.1.32). Catalysed by maleylacetate reductase: CGQ24_02145, CGQ24_03225.
4'-Hydroxyacetophenone <=> 4-Hydroxyphenyl acetate. 4'-Hydroxyacetophenone + NADPH + H+ + Oxygen <=> 4-Hydroxyphenyl acetate + NADP+ + H2O (R06892, EC 1.14.13.84). Catalysed by 4-hydroxyacetophenone monooxygenase: CGQ24_02020, CGQ24_03195.
1-Hydroxymethylnaphthalene <=> 1-Naphthaldehyde. 1-Hydroxymethylnaphthalene + NAD+ <=> 1-Naphthaldehyde + NADH + H+ (R06917, EC 1.1.1.1). Catalysed by alcohol dehydrogenase, propanol-preferring: CGQ24_01270, CGQ24_01640, CGQ24_09895.
(2-Naphthyl)methanol <=> 2-Naphthaldehyde. (2-Naphthyl)methanol + NAD+ <=> 2-Naphthaldehyde + NADH + H+ (R06927, EC 1.1.1.1). Catalysed by alcohol dehydrogenase, propanol-preferring: CGQ24_01270, CGQ24_01640, CGQ24_09895.
2-Phenylacetamide <=> Phenylacetic acid. 2-Phenylacetamide + H2O <=> Phenylacetic acid + Ammonia (R02540, EC 3.5.1.4). Catalysed by amidase: CGQ24_00140, CGQ24_08625.
Benzamide <=> Benzoate. Benzamide + H2O <=> Benzoate + Ammonia (R05590, EC 3.5.1.4). Catalysed by amidase: CGQ24_00140, CGQ24_08625.
Trinitrotoluene <=> 4-Hydroxylamino-2,6-dinitrotoluene. Trinitrotoluene + 2 NADPH + 2 H+ <=> 4-Hydroxylamino-2,6-dinitrotoluene + 2 NADP+ + H2O (R08014, EC 1.-.-.-). Catalysed by N-ethylmaleimide reductase: CGQ24_00575, CGQ24_01900.
Trinitrotoluene <=> 4-Hydroxylamino-2,6-dinitrotoluene. Trinitrotoluene + 2 NADH + 2 H+ <=> 4-Hydroxylamino-2,6-dinitrotoluene + 2 NAD+ + H2O (R08017, EC 1.-.-.-). Catalysed by N-ethylmaleimide reductase: CGQ24_00575, CGQ24_01900.
Trinitrotoluene <=> 2-Hydroxylamino-4,6-dinitrotoluene. Trinitrotoluene + 2 NADH + 2 H+ <=> 2-Hydroxylamino-4,6-dinitrotoluene + 2 NAD+ + H2O (R08042, EC 1.-.-.-). Catalysed by N-ethylmaleimide reductase: CGQ24_00575, CGQ24_01900.
Links (R)-(+)-Citronellal and Citronellate. (R)-(+)-Citronellal + NAD+ + H2O <=> Citronellate + NADH + H+ (R08087, EC 1.2.1.-). Catalysed by citronellol/citronellal dehydrogenase: CGQ24_14890.
Links (S)-(-)-Citronellal and Citronellate. (S)-(-)-Citronellal + NAD+ + H2O <=> Citronellate + NADH + H+ (R08096, EC 1.2.1.-). Catalysed by citronellol/citronellal dehydrogenase: CGQ24_14890.
2-Fluorobenzoate <=> 2-Fluorocyclohexadiene-cis,cis-1,2-diol-1-carboxylate. 2-Fluorobenzoate + NADH + H+ + Oxygen <=> 2-Fluorocyclohexadiene-cis,cis-1,2-diol-1-carboxylate + NAD+ (R08100, EC 1.14.12.10). Catalysed by benzoate/toluate 1,2-dioxygenase subunit alpha: benA; benzoate/toluate 1,2-dioxygenase subunit beta: benB; benzoate/toluate 1,2-dioxygenase reductase component: CGQ24_03385.
2-Fluorobenzoate <=> 6-Fluorocyclohexadiene-cis,cis-1,2-diol-1-carboxylate. 2-Fluorobenzoate + NADH + H+ + Oxygen <=> 6-Fluorocyclohexadiene-cis,cis-1,2-diol-1-carboxylate + NAD+ (R08101, EC 1.14.12.10). Catalysed by benzoate/toluate 1,2-dioxygenase subunit alpha: benA; benzoate/toluate 1,2-dioxygenase subunit beta: benB; benzoate/toluate 1,2-dioxygenase reductase component: CGQ24_03385.
3-Fluorocatechol <=> 2-Fluoro-cis,cis-muconate. 3-Fluorocatechol + Oxygen <=> 2-Fluoro-cis,cis-muconate (R08114, EC 1.13.11.1). Catalysed by catechol 1,2-dioxygenase: catA.
4-Fluorocatechol <=> 3-Fluoro-cis,cis-muconate. 4-Fluorocatechol + Oxygen <=> 3-Fluoro-cis,cis-muconate (R08115, EC 1.13.11.1). Catalysed by catechol 1,2-dioxygenase: catA.
3-Fluorobenzoate <=> 3-Fluorocyclohexadiene-cis,cis-1,2-diol-1-carboxylate. 3-Fluorobenzoate + NADH + Oxygen + H+ <=> 3-Fluorocyclohexadiene-cis,cis-1,2-diol-1-carboxylate + NAD+ (R08108, EC 1.14.12.10). Catalysed by benzoate/toluate 1,2-dioxygenase subunit alpha: benA; benzoate/toluate 1,2-dioxygenase subunit beta: benB; benzoate/toluate 1,2-dioxygenase reductase component: CGQ24_03385.
3-Fluorocyclohexadiene-cis,cis-1,2-diol-1-carboxylate <=> 3-Fluorocatechol. 3-Fluorocyclohexadiene-cis,cis-1,2-diol-1-carboxylate + NAD+ <=> 3-Fluorocatechol + NADH + CO2 + H+ (R08111, EC 1.3.1.25). Catalysed by dihydroxycyclohexadiene carboxylate dehydrogenase: benD.
3-Fluorobenzoate <=> 5-Fluorocyclohexadiene-cis,cis-1,2-diol-1-carboxylate. 3-Fluorobenzoate + NADH + H+ + Oxygen <=> 5-Fluorocyclohexadiene-cis,cis-1,2-diol-1-carboxylate + NAD+ (R08109, EC 1.14.12.10). Catalysed by benzoate/toluate 1,2-dioxygenase subunit alpha: benA; benzoate/toluate 1,2-dioxygenase subunit beta: benB; benzoate/toluate 1,2-dioxygenase reductase component: CGQ24_03385.
5-Fluorocyclohexadiene-cis,cis-1,2-diol-1-carboxylate <=> 4-Fluorocatechol. 5-Fluorocyclohexadiene-cis,cis-1,2-diol-1-carboxylate + NAD+ <=> 4-Fluorocatechol + NADH + CO2 + H+ (R08112, EC 1.3.1.25). Catalysed by dihydroxycyclohexadiene carboxylate dehydrogenase: benD.
4-Fluorobenzoate <=> 4-Fluorocyclohexadiene-cis,cis-1,2-diol-1-carboxylate. 4-Fluorobenzoate + NADH + H+ + Oxygen <=> 4-Fluorocyclohexadiene-cis,cis-1,2-diol-1-carboxylate + NAD+ (R08110, EC 1.14.12.10). Catalysed by benzoate/toluate 1,2-dioxygenase subunit alpha: benA; benzoate/toluate 1,2-dioxygenase subunit beta: benB; benzoate/toluate 1,2-dioxygenase reductase component: CGQ24_03385.
4-Fluorocyclohexadiene-cis,cis-1,2-diol-1-carboxylate <=> 4-Fluorocatechol. 4-Fluorocyclohexadiene-cis,cis-1,2-diol-1-carboxylate + NAD+ <=> 4-Fluorocatechol + NADH + CO2 + H+ (R08113, EC 1.3.1.25). Catalysed by dihydroxycyclohexadiene carboxylate dehydrogenase: benD.
Tetrachlorocatechol <=> Tetrachloro-cis,cis-muconate. Tetrachlorocatechol + Oxygen <=> Tetrachloro-cis,cis-muconate (R09134, EC 1.13.11.1). Catalysed by catechol 1,2-dioxygenase: catA.
2,3,5-Trichloromaleylacetate <=> 2,4-Dichloro-3-oxoadipate. 2,3,5-Trichloromaleylacetate + 2 NADH + 2 H+ <=> 2,4-Dichloro-3-oxoadipate + 2 NAD+ + Hydrochloric acid (R09137, EC 1.3.1.32). Catalysed by maleylacetate reductase: CGQ24_02145, CGQ24_03225.
2,3,5-Trichloromaleylacetate <=> 2,4-Dichloro-3-oxoadipate. 2,3,5-Trichloromaleylacetate + 2 NADPH + 2 H+ <=> 2,4-Dichloro-3-oxoadipate + 2 NADP+ + Hydrochloric acid (R09138, EC 1.3.1.32). Catalysed by maleylacetate reductase: CGQ24_02145, CGQ24_03225.
2-Chloro-5-methylmaleylacetate <=> 5-Methylmaleylacetate. 2-Chloro-5-methylmaleylacetate + NADH + H+ <=> 5-Methylmaleylacetate + NAD+ + Hydrochloric acid (R09223, EC 1.3.1.32). Catalysed by maleylacetate reductase: CGQ24_02145, CGQ24_03225.
5-Methylmaleylacetate <=> 2-Methyl-3-oxoadipate. 5-Methylmaleylacetate + NADH + H+ <=> 2-Methyl-3-oxoadipate + NAD+ (R09224, EC 1.3.1.32). Catalysed by maleylacetate reductase: CGQ24_02145, CGQ24_03225.
Links beta-Citronellol and (R)-(+)-Citronellal. beta-Citronellol + NAD+ <=> (R)-(+)-Citronellal + NADH + H+ (R10125, EC 1.1.1.-). Catalysed by citronellol/citronellal dehydrogenase: CGQ24_14890.
Links (-)-Citronellol and (S)-(-)-Citronellal. (-)-Citronellol + NAD+ <=> (S)-(-)-Citronellal + NADH + H+ (R10126, EC 1.1.1.-). Catalysed by citronellol/citronellal dehydrogenase: CGQ24_14890.
Methanesulfonic acid <=> Sulfite. Methanesulfonic acid + Reduced FMN + Oxygen <=> FMN + Sulfite + H2O + Formaldehyde (R10206, EC 1.14.14.34, 1.14.14.5). Catalysed by FMN reductase: CGQ24_15900.
2-Aminoethylphosphonate <=> Phosphonoacetaldehyde. 2-Aminoethylphosphonate + Oxygen + H2O <=> Phosphonoacetaldehyde + Ammonia + Hydrogen peroxide (R13389, EC 1.5.3.27). Catalysed by 2-(methylaminoethyl)phosphonate oxidase: CGQ24_16020.
3,24-Dioxocholest-4-en-26-oyl-CoA <=> 3-Oxochol-4-en-24-oyl-CoA. 3,24-Dioxocholest-4-en-26-oyl-CoA + CoA <=> 3-Oxochol-4-en-24-oyl-CoA + Propanoyl-CoA (R13467, EC 2.3.1.16). Catalysed by acetyl-CoA acyltransferase: CGQ24_08420, CGQ24_10225.
3,22-Dioxochol-4-en-24-oyl-CoA <=> 3-Oxopregnene-20-carboxyl-CoA. 3,22-Dioxochol-4-en-24-oyl-CoA + CoA <=> 3-Oxopregnene-20-carboxyl-CoA + Acetyl-CoA (R13471, EC 2.3.1.16). Catalysed by acetyl-CoA acyltransferase: CGQ24_08420, CGQ24_10225.
3-Oxo-4,17-pregnadiene-20-carboxyl-CoA <=> 17-Hydroxy-3-oxo-4-pregnene-20-carboxyl-CoA. 3-Oxo-4,17-pregnadiene-20-carboxyl-CoA + H2O <=> 17-Hydroxy-3-oxo-4-pregnene-20-carboxyl-CoA (R13473, EC 4.2.1.-). Catalysed by 3-oxo-4,17-pregnadiene-20-carboxyl-CoA hydratase alpha subunit: CGQ24_02245, CGQ24_02250; 3-oxo-4,17-pregnadiene-20-carboxyl-CoA hydratase beta subunit: CGQ24_02255.
17-Hydroxy-3-oxo-4-pregnene-20-carboxyl-CoA <=> Androstenedione. 17-Hydroxy-3-oxo-4-pregnene-20-carboxyl-CoA <=> Androstenedione + Propanoyl-CoA (R13474, EC 4.1.3.-). Catalysed by 17-hydroxy-3-oxo-4-pregnene-20-carboxyl-CoA lyase: CGQ24_02260.
3-[(3aS,4S,5R,7aS)-5-Hydroxy-7a-methyl-1-oxooctahydro-1H-inden-4-yl]-3-oxopropanoyl-CoA <=> (3aS,4S,5R,7aS)-5-Hydroxy-7a-methyl-1-oxooctahydro-1H-indene-4-carboxyl-CoA + Acetyl-CoA. 3-[(3aS,4S,5R,7aS)-5-Hydroxy-7a-methyl-1-oxooctahydro-1H-inden-4-yl]-3-oxopropanoyl-CoA + CoA <=> (3aS,4S,5R,7aS)-5-Hydroxy-7a-methyl-1-oxooctahydro-1H-indene-4-carboxyl-CoA + Acetyl-CoA (R13479, EC 2.3.1.16). Catalysed by acetyl-CoA acyltransferase: CGQ24_08420, CGQ24_10225.
9-Carboxy-6-methyl-3,7-dioxononanoyl-CoA <=> 7-Carboxy-4-methyl-5-oxoheptanoyl-CoA. 9-Carboxy-6-methyl-3,7-dioxononanoyl-CoA + CoA <=> 7-Carboxy-4-methyl-5-oxoheptanoyl-CoA + Acetyl-CoA (R13483, EC 2.3.1.16). Catalysed by acetyl-CoA acyltransferase: CGQ24_08420, CGQ24_10225.

## Other genes on the map
CGQ24_15590: ferredoxin [K04755]
sfnG (CGQ24_17975): (GenBank) dimethyl sulfone monooxygenase SfnG [K17228; EC 1.14.14.35]

Name of this pathway: Microbial metabolism in diverse environments - Arthrobacter sp. 7749
KEGG pathway artq01120

## Modules complete in this genome
Pentose phosphate pathway (Pentose phosphate cycle) (M00004)
Pentose phosphate pathway, oxidative phase, glucose-6P => ribulose-5P (M00006)
Pentose phosphate pathway, non-oxidative phase, fructose-6P => ribose-5P (M00007)
Trans-cinnamate degradation, trans-cinnamate => acetyl-CoA (M00545)
Benzoate degradation, benzoate => catechol / methylbenzoate => methylcatechol (M00551)
Catechol meta-cleavage, catechol => acetyl-CoA / 4-methylcatechol => propanoyl-CoA (M00569)
Methylcitrate cycle (M00982)
